Fructose and mannose metabolism in Bacteroides ovatus
Subsystem of 28116.7 (emmamglass/PATHGENN), a genome-scale metabolic model of Bacteroides ovatus. It holds 21 reactions and 36 genes.
The model file names no subsystems; reactions are grouped by the subsystem or pathway that their identifiers have in BiGG, VMH, KEGG or MetaCyc, so a group may be only a fragment of its pathway.
Identifiers like boa:Bovatus_01168 are KEGG genes, often of other species, which seem to stand in for this genome's matching genes.

1. Mannose-1-Phosphate Guanylyltransferase, EC 2.7.7.13
   D-Mannose1-phosphate + GTP => GDP-mannose + PPi  (cytosol)
   Genes: boa:Bovatus_01168 or boa:Bovatus_04912 or boa:Bovatus_02837 or ppn:Palpr_3049 or ful:C4N20_04100

2. GDP-D-mannose 4,6-dehydratase, EC 4.2.1.47
   GDP-mannose => GDP-4-dehydro-D-rhamnose + H2O  (cytosol)
   Genes: boa:Bovatus_00354 or hty:BN2458_PEG0800

3. GDP-L-fucose synthase, EC 1.1.1.271
   NADPH + H+ + GDP-4-dehydro-D-rhamnose <=> GDP-L-fucose + NADP  (cytosol)
   Genes: boa:Bovatus_00353

4. D-Glucitol:NAD+ 2-oxidoreductase, EC 1.1.1.124, 1.1.1.138, 1.1.1.14
   NAD + Sorbitol <=> NADH + H+ + D-Fructose  (cytosol)
   Genes: pbs:Plabr_2347

5. beta-D-Fructan fructohydrolase, EC 3.2.1.80
   Levan + H2O <=> D-Fructose  (cytosol)
   Genes: marf:CJ739_2575 or bxy:BXY_14320 or boa:Bovatus_01832

6. ATP:D-fructose 6-phosphotransferase, EC 2.7.1.1, 2.7.1.4
   ATP + D-Fructose <=> ADP + H+ + 6-O-phosphonato-beta-D-fructofuranose  (cytosol)
   Genes: bme:BMEI1779 or boa:Bovatus_01823 or boa:Bovatus_03390 or boa:Bovatus_02430

7. Diphosphate:Beta-D-Fructose-6-Phosphate 1-Phosphotransferase, EC 2.7.1.90
   PPi + 6-O-phosphonato-beta-D-fructofuranose <=> 1,6-di-O-phosphonato-beta-D-fructofuranose + Phosphate + H+  (cytosol)
   Genes: boa:Bovatus_03488 or boa:Bovatus_00152

8. D-mannose-6-phosphate aldose-ketose-isomerase, EC 5.3.1.8
   D-mannose-6-phosphate <=> 6-O-phosphonato-beta-D-fructofuranose  (cytosol)
   Genes: obt:OPIT5_14900 or boa:Bovatus_00217

9. alpha-D-Glucose aldose-ketose-isomerase, EC 5.3.1.5
   ALPHA-D-GLUCOSE <=> D-Fructose  (cytosol)
   Genes: bxy:BXY_06060

10. D-Mannitol:NAD+ 2-oxidoreductase, EC 1.1.1.11, 1.1.1.124, 1.1.1.138
   D-Mannitol + NAD <=> NADH + H+ + D-Fructose  (cytosol)
   Genes: boa:Bovatus_02281

11. D-Mannose 6-phosphate 1,6-phosphomutase, EC 5.4.2.8
   D-Mannose1-phosphate <=> D-mannose-6-phosphate  (cytosol)
   Genes: boa:Bovatus_04912 or boa:Bovatus_04094

12. ATP:D-mannose 6-phosphotransferase, EC 2.7.1.1, 2.7.1.7
   ATP + D-Mannose <=> ADP + H+ + D-mannose-6-phosphate  (cytosol)
   Genes: boa:Bovatus_02430

13. D-Fructose 1-phosphate D-glyceraldehyde-3-phosphate-lyase, EC 4.1.2.13
   D-fructose-1-phosphate <=> D-Glyceraldehyde + Glycerone-phosphate  (cytosol)
   Genes: boa:Bovatus_01713 or boa:Bovatus_01772

14. L-Rhamnulose-1-phosphate lactaldehyde-lyase, EC 4.1.2.19
   L-Rhamnulose 1-phosphate <=> Glycerone-phosphate + L-Lactaldehyde  (cytosol)
   Genes: boa:Bovatus_03888

15. L-Fuculose-1-Phosphate Lactaldehyde-Lyase, EC 4.1.2.17
   L-Fuculose1-phosphate <=> Glycerone-phosphate + L-Lactaldehyde  (cytosol)
   Genes: mer:MMINT_16520

16. L-Rhamnose ketol-isomerase, EC 5.3.1.14
   alpha-L-Rhamnose <=> L-Rhamnulose  (cytosol)
   Genes: boa:Bovatus_03886

17. ATP:L-rhamnulose 1-phosphotransferase, EC 2.7.1.5
   L-Rhamnulose + ATP <=> L-Rhamnulose 1-phosphate + ADP + H+  (cytosol)
   Genes: boa:Bovatus_01283 or boa:Bovatus_03885

18. L-fucose:NAD+ 1-oxidoreductase, EC 1.1.1.122
   L-Fucose + NAD <=> L-Fucono-1,5-lactone + NADH + H+  (cytosol)
   Genes: sof:NCTC11214_00914

19. L-Fucose Aldose-Ketose-Isomerase, EC 5.3.1.25, 5.3.1.3
   L-Fucose <=> L-Fuculose  (cytosol)
   Genes: capr:EQM14_13655 or boa:Bovatus_01281

20. D-Allose-6-Phosphate Aldose-Ketose-Isomerase, EC 5.3.1.-
   D-Allose 6-phosphate <=> Allulose 6-phosphate  (cytosol)
   Genes: bxy:BXY_15540 or pcay:FRD00_24375

21. ATP:6-deoxy-L-galactose 1-phosphotransferase, EC 2.7.1.52
   L-Fucose + ATP <=> L-Fucose 1-phosphate + ADP + H+  (cytosol)
   Genes: sus:Acid_0569